A KEGG organism pathway
Organism: Sporosarcina sp. ANT_H38 (Prokaryotes > Bacteria > Bacilli > Sporosarcina)
Derived from the reference map by orthology, which does not show that the pathway is active here.
Only part of this genome's gene assignments is listed here.

Reaction sequence 1
(1) Acetyl-CoA <=> Acetyl phosphate. Acetyl-CoA + Orthophosphate <=> CoA + Acetyl phosphate (R00230, EC 2.3.1.8). Catalysed by phosphate acetyltransferase: pta (GGGNBK_03505).
(2) Acetyl phosphate <=> Acetate. ATP + Acetate <=> ADP + Acetyl phosphate (R00315, EC 2.7.2.1). Catalysed by acetate kinase: ackA (GGGNBK_15760).

Further reactions
L-Glutamate => 2-Oxoglutarate. L-Glutamate + NAD+ + H2O <=> 2-Oxoglutarate + Ammonia + NADH + H+ (R00243, EC 1.4.1.2). Catalysed by glutamate dehydrogenase: gdhA (GGGNBK_18035).
Taurine => 5-L-Glutamyl-taurine. (5-L-Glutamyl)-peptide + Taurine <=> Peptide + 5-L-Glutamyl-taurine (R01687, EC 2.3.2.2). Catalysed by gamma-glutamyltranspeptidase / glutathione hydrolase: ggt (GGGNBK_04000).
L-Alanine <=> Pyruvate. L-Alanine + NAD+ + H2O <=> Pyruvate + Ammonia + NADH + H+ (R00396, EC 1.4.1.1). Catalysed by alanine dehydrogenase: ald (GGGNBK_15745).

This pathway is Taurine and hypotaurine metabolism - Sporosarcina sp. ANT_H38.
KEGG pathway spoh00430
Class: Metabolism > Metabolism of other amino acids

Modules complete in this genome
Phosphate acetyltransferase-acetate kinase pathway, acetyl-CoA => acetate (M00579)
